Primary bile acid biosynthesis in Gardnerella vaginalis
Subsystem of 2702.105 (emmamglass/bacterialvaginosis_interactions), a genome-scale metabolic model of Gardnerella vaginalis. It holds 4 reactions and 1 gene.
The model file names no subsystems; reactions are grouped by the subsystem or pathway that their identifiers have in BiGG, VMH, KEGG or MetaCyc, so a group may be only a fragment of its pathway.
Identifiers like metg:HT051_02635 are KEGG genes, often of other species, which seem to stand in for this genome's matching genes.

reaction | equation | compartment | EC | gene rule | PMID
Glycochenodeoxycholate amidohydrolase | Glycochenodeoxycholate + H2O <=> Chenodiol + Glycine | cytosol | 3.5.1.24 | metg:HT051_02635 | -
Glycocholate amidohydrolase | Glycocholate + H2O <=> Cholate + Glycine | cytosol | 3.5.1.24 | metg:HT051_02635 | -
Taurocholate amidohydrolase | Taurocholate + H2O <=> Taurine + Cholate | cytosol | 3.5.1.24 | metg:HT051_02635 | -
chenodeoxycholoyltaurine amidohydrolase | Taurochenodeoxycholate + H2O <=> Taurine + Chenodiol | cytosol | 3.5.1.24, 3.5.1.74 | metg:HT051_02635 | -